Glutamate metabolism in an organism or community that the file does not name
Subsystem of P3_A3 (Mvgnu/glyclact), a genome-scale metabolic model of an organism or community that the file does not name. It holds 5 reactions and 8 genes.
The model file names no subsystems; reactions are grouped by the subsystem or pathway that their identifiers have in BiGG, VMH, KEGG or MetaCyc, so a group may be only a fragment of its pathway.

- N-Acetyl-D-glucosamine 1-phosphate + H+ + UTP ⇌ Diphosphate + UDP-N-acetyl-D-galactosamine in the cytosol. UDP N acetylglucosamine diphosphorylase (EC 2.7.7.23), encoded by AGLDBDBL_02571.
- ATP + L-Glutamate + Ammonium → ADP + L-Glutamine + H+ + Phosphate in the cytosol. Glutamine synthetase (EC 6.3.1.2), encoded by AGLDBDBL_02106.
- L-Glutamine + H2O → L-Glutamate + Ammonium in the cytosol. Glutaminase (EC 1.4.1.13, 1.4.7.1, 3.5.1.2, 3.5.1.38, 4.3.3.6, 6.3.4.2, 6.3.5.2, 6.3.5.4, 6.3.5.5), encoded by AGLDBDBL_02386 and AGLDBDBL_02387.
- L-Glutamate + H2O + NAD+ ⇌ 2-Oxoglutarate + H+ + NADH + Ammonium in the cytosol. Glutamate dehydrogenase  NAD (EC 1.4.1.2, 1.4.1.3, 1.4.1.4), encoded by AGLDBDBL_00094 or AGLDBDBL_02275.
- 2-Oxoglutarate + L-Glutamine + H+ + NADPH → 2 L-Glutamate + NADP+ in the cytosol. Glutamate synthase (NADPH) (EC 1.4.1.13), encoded by AGLDBDBL_01555 and AGLDBDBL_01556.